Valine, leucine and isoleucine degradation in Escherichia coli (strain ATCC 55124 / KO11)
Subsystem of Path2Models BMID000000142487, a genome-scale metabolic model of Escherichia coli (strain ATCC 55124 / KO11). It holds 19 reactions and 18 genes.
The model assigns no subsystems; reactions are grouped by the KEGG pathway of their KEGG reaction, so a group may be only a fragment of its pathway. Arrows are two-way because the pipeline did not curate directions.

1. Acetyl-CoA:acetyl-CoA C-acetyltransferase (MNXR341_i), EC 2.3.1.16, 2.3.1.9
   CoA + acetoacetyl-CoA(4-) <-> 2 acetyl-CoA(4-)  (intracellular)
   Genes: KO11_08585

2. acetyl-CoA:propanoyl-CoA 2-C-acetyltransferase (MNXR342_i), EC 2.3.1.16, 2.3.1.9
   CoA + 2-methylacetoacetyl-CoA(4-) <-> acetyl-CoA(4-) + propionyl-CoA(4-)  (intracellular)
   Genes: KO11_10990

3. 3-Hydroxyisopentyl-CoA hydro-lyase (MNXR5605_i), EC 4.2.1.17
   H2O + 3-methylbut-2-enoyl-CoA <-> 3-hydroxyisovaleryl-CoA  (intracellular)
   Genes: KO11_04240 or KO11_10995 or KO11_15225

4. (2S,3S)-3-Hydroxy-2-methylbutanoyl-CoA hydro-liase (MNXR1873_i), EC 4.2.1.17
   H2O + 2-methylbut-2-enoyl-CoA <-> (2S,3S)-3-hydroxy-2-methylbutanoyl-CoA(4-)  (intracellular)
   Genes: KO11_04240 or KO11_10995 or KO11_15225

5. (2S,3S)-3-hydroxy-2-methylbutanoyl-CoA:NAD+ oxidoreductase (MNXR2909_i), EC 1.1.1.178, 1.1.1.35
   H(+) + NADH(2-) + 2-methylacetoacetyl-CoA(4-) <-> (2S,3S)-3-hydroxy-2-methylbutanoyl-CoA(4-) + NAD(+)  (intracellular)
   Genes: KO11_04240 or KO11_10995

6. enzyme N6-(dihydrolipoyl)lysine:NAD+ oxidoreductase (MNXR60456_i), EC 1.8.1.4
   H(+) + NADH(2-) + Enzyme N6-(lipoyl)lysine <-> dihydrolipoylprotein + NAD(+)  (intracellular)
   Genes: KO11_00555 or KO11_20120 or KO11_20125 or KO11_00545 or KO11_00550

7. (S)-2-methylbutanoyl-CoA:enzyme N6-(dihydrolipoyl)lysine S-(2-methylbutanoyl)transferase (MNXR59455_i), EC 2.3.1.168
   dihydrolipoylprotein + 2-methylbutanoyl-CoA <-> CoA + [Dihydrolipoyllysine-residue (2-methylpropanoyl)transferase] S-(2-methylbutanoyl)dihydrolipoyllysine  (intracellular)
   Genes: KO11_00555

8. R07604 (MNXR60448_i), EC 1.2.4.4
   H(+) + [Dihydrolipoyllysine-residue (2-methylpropanoyl)transferase] S-(2-methylbutanoyl)dihydrolipoyllysine + Thiamine diphosphate <-> 2-Methyl-1-hydroxybutyl-TPP + Enzyme N6-(lipoyl)lysine  (intracellular)
   Genes: KO11_00555

9. R07603 (MNXR60447_i), EC 1.2.4.4
   2 H(+) + (S)-3-methyl-2-oxovalerate + Thiamine diphosphate <-> CO(2) + 2-Methyl-1-hydroxybutyl-TPP  (intracellular)
   Genes: KO11_00555

10. 3-Hydroxy-2-methylpropanoate:NAD+ oxidoreductase (MNXR2960_i), EC 1.1.1.31, 1.1.1.35
   3-hydroxy-2-isobutyrate + NAD(+) <-> H(+) + NADH(2-) + (S)-methylmalonate semialdehyde  (intracellular)
   Genes: KO11_04240 or KO11_10995 or MetaCyc_GI1Q_4575_MONOMER

11. L-3-amino-isobutanoate:2-oxoglutarate aminotransferase (MNXR30457_i), EC 2.6.1.22
   2-oxoglutarate + (S)-3-aminoisobutyric acid zwitterion <-> L-glutamate + (S)-methylmalonate semialdehyde  (intracellular)
   Genes: KO11_09695 or MetaCyc_GI1Q_1130_MONOMER

12. L-Valine:2-oxoglutarate aminotransferase (MNXR32586_i), EC 2.6.1.42, 2.6.1.6
   3-methyl-2-oxobutanoate + L-glutamate <-> L-valine zwitterion + 2-oxoglutarate  (intracellular)
   Genes: KO11_03860 or KO11_04860 or KO11_11250 or MetaCyc_GI1Q_4690_MONOMER

13. L-Isoleucine:2-oxoglutarate aminotransferase (MNXR31743_i), EC 2.6.1.42, 2.6.1.67
   2-oxoglutarate + L-isoleucine zwitterion <-> (S)-3-methyl-2-oxovalerate + L-glutamate  (intracellular)
   Genes: KO11_03860 or MetaCyc_GI1Q_4690_MONOMER

14. L-Isoleucine:oxygen oxidoreductase (deaminating) (MNXR5949_i), EC 1.4.3.2
   H2O + L-isoleucine zwitterion + dioxygen <-> NH4(+) + hydrogen peroxide + (S)-3-methyl-2-oxovalerate  (intracellular)
   Genes: KO11_03860

15. L-leucine:NAD+ oxidoreductase (deaminating) (MNXR5732_i), EC 1.4.1.9
   H(+) + NADH(2-) + NH4(+) + 4-methyl-2-oxopentanoate <-> L-leucine zwitterion + H2O + NAD(+)  (intracellular)
   Genes: KO11_03860

16. L-Leucine:2-oxoglutarate aminotransferase (MNXR31792_i), EC 2.6.1.42, 2.6.1.6, 2.6.1.67
   4-methyl-2-oxopentanoate + L-glutamate <-> L-leucine zwitterion + 2-oxoglutarate  (intracellular)
   Genes: KO11_03860 or MetaCyc_GI1Q_4690_MONOMER

17. L-Valine:NAD+ oxidoreductase(deaminating) (MNXR14818_i), EC 1.4.1.23, 1.4.1.9
   H(+) + NADH(2-) + NH4(+) + 3-methyl-2-oxobutanoate <-> L-valine zwitterion + H2O + NAD(+)  (intracellular)
   Genes: KO11_03860 or KO11_04860 or KO11_11250

18. (R)-Methylmalonyl-CoA CoA-carbonylmutase (MNXR3604_i), EC 5.4.99.2
   succinyl-CoA(5-) <-> (R)-methylmalonyl-CoA(5-)  (intracellular)
   Genes: KO11_08185

19. (S)-3-Hydroxyisobutyryl-CoA hydro-lyase (MNXR32870_i), EC 4.2.1.17
   H2O + methacrylyl-CoA <-> (S)-3-hydroxyisobutyryl-CoA  (intracellular)
   Genes: KO11_04240 or KO11_10995 or KO11_15225